AGORA2 Pseudomonas stutzeri KOS6: Purine synthesis
Organism: Pseudomonas stutzeri KOS6
12 reactions and 11 genes.
Reactions are grouped by the subsystem they have in other AGORA2 strains.

1. adenylsuccinate lyase, EC 4.3.2.2
   N6-(1,2-Dicarboxyethyl)-AMP ⇌ AMP + Fumarate  (cytoplasm)
   Genes: B597_RS36465

2. adenylosuccinate lyase, EC 4.3.2.2
   (S)-2-[5-Amino-1-(5-phospho-D-ribosyl)imidazole-4-carboxamido]succinate ⇌ 5-Amino-1-(5-Phospho-D-ribosyl)imidazole-4-carboxamide + Fumarate  (cytoplasm)
   Genes: B597_RS36465

3. Phosphoribosylaminoimidazolecarboxamide Formyltransferase, EC 2.1.2.3
   10-Formyltetrahydrofolate + 5-Amino-1-(5-Phospho-D-ribosyl)imidazole-4-carboxamide ⇌ 5-Formamido-1-(5-phospho-D-ribosyl)imidazole-4-carboxamide + 5,6,7,8-Tetrahydrofolate  (cytoplasm)
   Genes: B597_RS28700 and B597_RS28700

4. IMP Cyclohydrolase, EC 2.1.2.3, 3.5.4.10
   H2O + IMP ⇌ 5-Formamido-1-(5-phospho-D-ribosyl)imidazole-4-carboxamide  (cytoplasm)
   Genes: B597_RS28700 and B597_RS28700

5. Glutamine Phosphoribosyldiphosphate Amidotransferase, EC 2.4.2.14
   L-glutamine + H2O + 5-Phospho-alpha-D-ribose 1-diphosphate → L-glutamate + Diphosphate + 5-Phospho-beta-D-ribosylamine  (cytoplasm)
   Genes: B597_RS39975

6. phosphoribosylglycinamide synthetase, EC 6.3.4.13
   ATP + Glycine + 5-Phospho-beta-D-ribosylamine → ADP + N1-(5-Phospho-D-ribosyl)glycinamide + H+ + phosphate  (cytoplasm)
   Genes: B597_RS28705

7. phosphoribosylglycinamide formyltransferase, irreversible, EC 2.1.2.2
   10-Formyltetrahydrofolate + N1-(5-Phospho-D-ribosyl)glycinamide → N2-Formyl-N1-(5-phospho-D-ribosyl)glycinamide + H+ + 5,6,7,8-Tetrahydrofolate  (cytoplasm)
   Genes: B597_RS26465

8. Phosphoribosylformylglycinamidine Synthase, EC 6.3.5.3
   ATP + N2-Formyl-N1-(5-phospho-D-ribosyl)glycinamide + L-glutamine + H2O → ADP + 2-(Formamido)-N1-(5-phospho-D-ribosyl)acetamidine + L-glutamate + H+ + phosphate  (cytoplasm)
   Genes: unknown gene and B597_RS42400 and B597_RS42400

9. phosphoribosylaminoimidazole synthase, EC 6.3.3.1
   ATP + 2-(Formamido)-N1-(5-phospho-D-ribosyl)acetamidine → ADP + 5-amino-1-(5-phospho-D-ribosyl)imidazole + 2 H+ + phosphate  (cytoplasm)
   Genes: B597_RS26460

10. Phosphoribosylaminoimidazole carboxylase, EC 4.1.1.21
   5-amino-1-(5-phospho-D-ribosyl)imidazole + ATP + Bicarbonate → 5-amino-1-(5-phospho-D-ribosyl)imidazole-4-carboxylate + ADP + H+ + phosphate  (cytoplasm)
   Genes: B597_RS34430 and B597_RS34435

11. phosphoribosylaminoimidazolesuccinocarboxamide synthase, EC 6.3.2.6
   5-amino-1-(5-phospho-D-ribosyl)imidazole-4-carboxylate + L-aspartate + ATP → (S)-2-[5-Amino-1-(5-phospho-D-ribosyl)imidazole-4-carboxamido]succinate + ADP + H+ + phosphate  (cytoplasm)
   Genes: B597_RS26245

12. GAR transformylase-T, EC 2.1.2.-
   ATP + Formate + N1-(5-Phospho-D-ribosyl)glycinamide → ADP + N2-Formyl-N1-(5-phospho-D-ribosyl)glycinamide + H+ + phosphate  (cytoplasm)
   Genes: B597_RS42435

Genes: B597_RS36465, B597_RS28700, B597_RS34430, B597_RS34435, B597_RS26465, B597_RS42435, B597_RS39975, B597_RS28705, B597_RS26460, B597_RS26245, B597_RS42400